Metabolic pathways - Syngnathus scovelli (Gulf pipefish) (part 9 of 13)
KEGG pathway sscv01100
Organism: Syngnathus scovelli (Gulf pipefish) (Eukaryotes > Animals > Fishes > other Teleostei)
Derived from the reference map by orthology, which does not show that the pathway is active here.

## Further reactions
  Chitin <=> N-Acetyl-D-glucosamine. Chitin + H2O <=> N-Acetyl-D-glucosamine + Chitin (R01206, EC 3.2.1.14). Catalysed by chitinase: chia.1 (125976977), 125977433.
  N-Acetyl-D-glucosamine <=> N-Acetyl-D-mannosamine (R01207, EC 5.1.3.8). Catalysed by N-acylglucosamine 2-epimerase: renbp (125987736).
  Chitin <=> Chitobiose. Chitin + H2O <=> Chitobiose + Chitin (R02334, EC 3.2.1.14). Catalysed by chitinase: chia.1, 125977433.
  Chitobiose <=> N-Acetyl-D-glucosamine. Chitobiose + H2O <=> 2 N-Acetyl-D-glucosamine (R00022, EC 3.2.1.52). Catalysed by hexosaminidase: hexb.
  Uroporphyrinogen I <=> Coproporphyrinogen I. Uroporphyrinogen I <=> Coproporphyrinogen I + 4 CO2 (R04972, EC 4.1.1.37). Catalysed by uroporphyrinogen decarboxylase: urod.
  Heme <=> Biliverdin. Heme + 3 [Reduced NADPH---hemoprotein reductase] + 3 Oxygen <=> Biliverdin + CO + Fe2+ + 3 [Oxidized NADPH---hemoprotein reductase] + 3 H2O (R00311, EC 1.14.14.18). Catalysed by heme oxygenase 1: hmox1a (125983591); heme oxygenase 2: hmox2b (125983887).
  Heme <=> Heme O. Heme + H2O + trans,trans-Farnesyl diphosphate <=> Heme O + Diphosphate (R07411, EC 2.5.1.141). Catalysed by heme o synthase: cox10 (125991215).
  Heme O <=> Heme A. Heme O + H2O + 2 Acceptor <=> Heme A + 2 Reduced acceptor (R07412, EC 1.17.99.9). Catalysed by heme a synthase: cox15 (125978648).
  L-Proline <=> Hydroxyproline. L-Proline + 2-Oxoglutarate + Oxygen <=> Hydroxyproline + Succinate + CO2 (R01252, EC 1.14.11.2). Catalysed by prolyl 4-hydroxylase: p4ha1b (125978718), 125982621, 125991144, 125991648.
  Hydroxyproline <=> L-1-Pyrroline-3-hydroxy-5-carboxylate. Hydroxyproline + NAD+ <=> L-1-Pyrroline-3-hydroxy-5-carboxylate + NADH + H+ (R03291, EC 1.5.1.2). Catalysed by pyrroline-5-carboxylate reductase: pycr1b, pycr3, 125984008.
  Hydroxyproline <=> L-1-Pyrroline-3-hydroxy-5-carboxylate. Hydroxyproline + NADP+ <=> L-1-Pyrroline-3-hydroxy-5-carboxylate + NADPH + H+ (R03293, EC 1.5.1.2). Catalysed by pyrroline-5-carboxylate reductase: pycr1b, pycr3, 125984008.
  Hydroxyproline <=> L-1-Pyrroline-3-hydroxy-5-carboxylate. Hydroxyproline + Quinone <=> L-1-Pyrroline-3-hydroxy-5-carboxylate + Hydroquinone (R03295, EC 1.5.5.3). Catalysed by hydroxyproline dehydrogenase: prodh2 (125990918).
  alpha-D-Ribose 1-phosphate <=> D-Ribose 5-phosphate (R01057, EC 5.4.2.2, 5.4.2.7). Catalysed by phosphoglucomutase: 125984940, pgm1; phosphoglucomutase / phosphopentomutase: pgm2.
  UMP <=> UTP. UTP + H2O <=> UMP + Diphosphate (R00662, EC 3.6.1.9, 3.6.1.-). Catalysed by ectonucleotide pyrophosphatase/phosphodiesterase family member 1/3: 125987394, enpp1; putative bifunctional nucleoside triphosphate pyrophosphatase / methyltransferase: asmtl.
  UMP <=> Uridine. UMP + H2O <=> Uridine + Orthophosphate (R00963, EC 3.1.3.5). Catalysed by 5'-nucleotidase: nt5c2b, 125970313, nt5c2l1, 125980908, nt5c1aa, 125990336, 125991690, 125991691; 5'-nucleotidase: nt5e.
  UMP <=> Uridine. UTP + Uridine <=> UDP + UMP (R00967). Catalysed by uridine kinase: uck1, uck2b, uckl1b, uckl1a, si:ch211-243j20.2.
  UMP <=> Uridine. GTP + Uridine <=> GDP + UMP (R00968, EC 2.7.1.48). Catalysed by uridine kinase: uck1, uck2b, uckl1b, uckl1a, si:ch211-243j20.2.
  UMP <=> Uridine. ITP + Uridine <=> IDP + UMP (R00970). Catalysed by uridine kinase: uck1, uck2b, uckl1b, uckl1a, si:ch211-243j20.2.
  UMP <=> Uridine. dGTP + Uridine <=> dGDP + UMP (R01880). Catalysed by uridine kinase: uck1, uck2b, uckl1b, uckl1a, si:ch211-243j20.2.
  UMP <=> Uridine. dTTP + Uridine <=> dTDP + UMP (R02097). Catalysed by uridine kinase: uck1, uck2b, uckl1b, uckl1a, si:ch211-243j20.2.
  UMP <=> Uridine. dCTP + Uridine <=> dCDP + UMP (R02327). Catalysed by uridine kinase: uck1, uck2b, uckl1b, uckl1a, si:ch211-243j20.2.
  UMP <=> Uridine. dUTP + Uridine <=> dUDP + UMP (R02332). Catalysed by uridine kinase: uck1, uck2b, uckl1b, uckl1a, si:ch211-243j20.2.
  Riboflavin <=> FMN. FMN + H2O <=> Riboflavin + Orthophosphate (R00548, EC 3.1.3.2). Catalysed by tartrate-resistant acid phosphatase type 5: acp5a (125968411); low molecular weight phosphotyrosine protein phosphatase: acp1; lysosomal acid phosphatase: acp2 (125988354).
  FAD <=> FMN. FAD + H2O <=> AMP + FMN (R00160, EC 3.6.1.9). Catalysed by ectonucleotide pyrophosphatase/phosphodiesterase family member 1/3: 125987394, enpp1.
  Thiamin diphosphate <=> Thiamin monophosphate. Thiamin diphosphate + H2O <=> Thiamin monophosphate + Orthophosphate (R00615, EC 3.6.1.15). Catalysed by nucleoside-triphosphatase: ntpcr.
  Thiamin diphosphate <=> Thiamin triphosphate. Thiamin triphosphate + H2O <=> Thiamin diphosphate + Orthophosphate (R00618, EC 3.6.1.28). Catalysed by thiamine-triphosphatase: thtpa (125985756).
  Thiamin diphosphate <=> Thiamin triphosphate. Thiamin diphosphate + ADP <=> Thiamin triphosphate + AMP (R11319, EC 2.7.4.3). Catalysed by adenylate kinase: ak4, ak1, ak7b, ak5, ak2, ak7a, ak8.
  1-Phosphatidyl-D-myo-inositol <=> Inositol 1-phosphate. 1-Phosphatidyl-D-myo-inositol + H2O <=> Inositol 1-phosphate + 1,2-Diacyl-sn-glycerol (R03332, EC 3.1.4.11, 4.6.1.13). Catalysed by phosphatidylinositol phospholipase C, gamma-1: plcg1; 1-phosphatidylinositol phosphodiesterase: si:dkey-266f7.9 (125986747); phosphatidylinositol phospholipase C, delta: 125974141, plcd3a, 125984820, plcd1a, 125989970, 125993437; phosphatidylinositol phospholipase C, beta: plcb1, plcb2, plcb3, plcb1l, 125990539; phosphatidylinositol phospholipase C, gamma-2: plcg2; phosphatidylinositol phospholipase C, epsilon: plce1; phosphatidylinositol phospholipase C, zeta: 125970881; phosphatidylinositol phospholipase C, eta: plch1, plch2b, plch2a.
  Inositol 1-phosphate <=> myo-Inositol. Inositol 1-phosphate + H2O <=> myo-Inositol + Orthophosphate (R01185, EC 3.1.3.25). Catalysed by myo-inositol-1(or 4)-monophosphatase: 125985241, 125985722, 125985723.
  myo-Inositol + CDP-diacylglycerol <=> 1-Phosphatidyl-D-myo-inositol. CDP-diacylglycerol + myo-Inositol <=> CMP + 1-Phosphatidyl-D-myo-inositol (R01802, EC 2.7.8.11). Catalysed by CDP-diacylglycerol--inositol 3-phosphatidyltransferase: cdipt (125983376).
  1-Phosphatidyl-D-myo-inositol <=> 1-Phosphatidyl-1D-myo-inositol 3-phosphate. ATP + 1-Phosphatidyl-D-myo-inositol <=> ADP + 1-Phosphatidyl-1D-myo-inositol 3-phosphate (R03362, EC 2.7.1.137, 2.7.1.154). Catalysed by phosphatidylinositol 3-kinase: pik3c3 (125983698); phosphatidylinositol-4-phosphate 3-kinase: pik3c2g (125970872), pik3c2a (125970915), pik3c2b (125977587).
  1-Phosphatidyl-D-myo-inositol <=> 1-Phosphatidyl-1D-myo-inositol 3-phosphate. 1-Phosphatidyl-1D-myo-inositol 3-phosphate + H2O <=> 1-Phosphatidyl-D-myo-inositol + Orthophosphate (R03363, EC 3.1.3.64, 3.1.3.67). Catalysed by myotubularin: mtm1 (125992220); phosphatidylinositol-3,4,5-trisphosphate 3-phosphatase and dual-specificity protein phosphatase PTEN: 125978447, 125991665.
  1-Phosphatidyl-D-myo-inositol <=> 1-Phosphatidyl-1D-myo-inositol 4-phosphate. 1-Phosphatidyl-1D-myo-inositol 4-phosphate + H2O <=> 1-Phosphatidyl-D-myo-inositol + Orthophosphate (R11680, EC 3.1.3.-). Catalysed by phosphatidylinositol 4-phosphatase: sacm1lb (125975134), sacm1la (125986677); phosphatidylinositol 4-phosphatase: inpp5f (125978797).
  1-Phosphatidyl-1D-myo-inositol 4-phosphate <=> 1-Phosphatidyl-D-myo-inositol 4,5-bisphosphate. 1-Phosphatidyl-D-myo-inositol 4,5-bisphosphate + H2O <=> 1-Phosphatidyl-1D-myo-inositol 4-phosphate + Orthophosphate (R04404, EC 3.1.3.36). Catalysed by inositol polyphosphate 5-phosphatase INPP5B/F: inpp5b (125975169), ocrl (125978725); inositol polyphosphate 5-phosphatase INPP5E: inpp5e (125994032); synaptojanin: synj1 (125982272).
  1-Phosphatidyl-1D-myo-inositol 4-phosphate <=> 1-Phosphatidyl-1D-myo-inositol 3,4-bisphosphate. ATP + 1-Phosphatidyl-1D-myo-inositol 4-phosphate <=> ADP + 1-Phosphatidyl-1D-myo-inositol 3,4-bisphosphate (R05795, EC 2.7.1.154). Catalysed by phosphatidylinositol-4-phosphate 3-kinase: pik3c2g, pik3c2a, pik3c2b.
  1-Phosphatidyl-1D-myo-inositol 3,4-bisphosphate <=> 1-Phosphatidyl-1D-myo-inositol 3-phosphate. 1-Phosphatidyl-1D-myo-inositol 3,4-bisphosphate + H2O <=> 1-Phosphatidyl-1D-myo-inositol 3-phosphate + Orthophosphate (R07299, EC 3.1.3.66). Catalysed by inositol polyphosphate-4-phosphatase: inpp4b, inpp4aa, 125988258.
  (GlcN)1 (Ino(acyl)-P)1 (Man)4 (EtN)1 (P)1 <=> (GlcN)1 (Ino(acyl)-P)1 (Man)4 (EtN)2 (P)2. Phosphatidylethanolamine + G00140 <=> 1,2-Diacyl-sn-glycerol + G00141 (R05923, EC 2.7.-.-). Catalysed by GPI ethanolamine phosphate transferase 2/3 subunit F: pigf; GPI ethanolamine phosphate transferase 3 subunit O: pigo.
  (GlcN)1 (Ino(acyl)-P)1 (Man)4 (EtN)2 (P)2 <=> (GlcN)1 (Ino(acyl)-P)1 (Man)4 (EtN)3 (P)3. Phosphatidylethanolamine + G00141 <=> 1,2-Diacyl-sn-glycerol + G00151 (R05924, EC 2.7.-.-). Catalysed by GPI ethanolamine phosphate transferase 2/3 subunit F: pigf; ethanolamine phosphate transferase 2 subunit G: 125967476, pigg.
  Menaquinone <=> Menaquinol. Menaquinone + H+ + NADH <=> Menaquinol + NAD+ (R02964, EC 1.6.5.2). Catalysed by NAD(P)H dehydrogenase (quinone): nqo1 (125967095).
  2-Polyprenyl-6-methoxyphenol <=> 2-Polyprenyl-6-methoxy-1,4-benzoquinone. 2-Polyprenyl-6-methoxyphenol + Oxygen <=> 2-Polyprenyl-6-methoxy-1,4-benzoquinone + H2O (R08773, EC 1.14.13.-). Catalysed by 4-hydroxy-3-polyprenylbenzoate 5-hydroxylase / 2-methoxy-6-polyprenylphenol 4-hydroxylase: coq6.
  2-Polyprenyl-6-methoxy-1,4-benzoquinone <=> 2-Polyprenyl-3-methyl-6-methoxy-1,4-benzoquinone. 2-Polyprenyl-6-methoxy-1,4-benzoquinone + S-Adenosyl-L-methionine <=> 2-Polyprenyl-3-methyl-6-methoxy-1,4-benzoquinone + S-Adenosyl-L-homocysteine (R08774). Catalysed by 2-methoxy-6-polyprenyl-1,4-benzoquinol methylase: coq5.
  2-Polyprenyl-3-methyl-6-methoxy-1,4-benzoquinone <=> 2-Polyprenyl-3-methyl-5-hydroxy-6-methoxy-1,4-benzoquinone. 2-Polyprenyl-3-methyl-6-methoxy-1,4-benzoquinone + Reduced acceptor + Oxygen <=> 2-Polyprenyl-3-methyl-5-hydroxy-6-methoxy-1,4-benzoquinone + Acceptor + H2O (R08775, EC 1.14.13.-). Catalysed by 3-demethoxyubiquinol 3-hydroxylase: coq7.
  L-Homocysteine <=> L-Methionine. S-Methyl-L-methionine + L-Homocysteine <=> 2 L-Methionine (R11063, EC 2.1.1.10). Catalysed by homocysteine S-methyltransferase: zgc:172121 (125970792).
  UDP-glucose <=> D-Glucose 1-phosphate. UDP-glucose + H2O <=> UMP + D-Glucose 1-phosphate (R00287, EC 3.6.1.9). Catalysed by ectonucleotide pyrophosphatase/phosphodiesterase family member 1/3: 125987394, enpp1.
  Sucrose <=> D-Glucose + D-Fructose. Sucrose + H2O <=> D-Fructose + D-Glucose (R00801, EC 3.2.1.20). Catalysed by maltase-glucoamylase: si; lysosomal alpha-glucosidase: gaa2 (125969128), gaa (125983229); neutral alpha-glucosidase C: ganc (125980974).
  D-Glucose 1-phosphate <=> alpha-D-Glucose 1,6-bisphosphate. 3-Phospho-D-glyceroyl phosphate + D-Glucose 1-phosphate <=> 3-Phospho-D-glycerate + alpha-D-Glucose 1,6-bisphosphate (R01660, EC 2.7.1.106). Catalysed by glucose-1,6-bisphosphate synthase: 125988047.
  Cellobiose <=> D-Glucose. Cellobiose + H2O <=> 2 D-Glucose (R00306, EC 3.2.1.21). Catalysed by beta-glucosidase: gba3.
  Cellodextrin <=> Cellobiose. Cellodextrin + (n-2) H2O <=> (n-2) D-Glucose + Cellobiose (R02887, EC 3.2.1.21). Catalysed by beta-glucosidase: gba3.
  beta-D-Glucoside <=> D-Glucose. beta-D-Glucoside + H2O <=> D-Glucose + ROH (R03527, EC 3.2.1.21). Catalysed by beta-glucosidase: gba3.
  UDP-glucuronate <=> D-Glucuronate. UDP-glucuronate + H2O <=> UDP + D-Glucuronate (R08615, EC 2.4.1.17). Catalysed by glucuronosyltransferase: 125967405, 125967406, 125967419, 125970791, 125973676, ugt5g1, 125982328, 125984827, 125994052, 125994057.
  D-Glucuronolactone <=> D-Glucarate. D-Glucuronolactone + NAD+ + 2 H2O <=> D-Glucarate + NADH + H+ (R02957, EC 1.2.1.3). Catalysed by aldehyde dehydrogenase (NAD+): 125972235, 125975135, aldh3a2b, aldh16a1; aldehyde dehydrogenase family 9 member A1: 125975329, 125985388; aldehyde dehydrogenase family 7 member A1: aldh7a1.
  L-Arabitol <=> L-Arabinose. L-Arabitol + NAD+ <=> L-Arabinose + NADH + H+ (R01758, EC 1.1.1.21). Catalysed by aldehyde reductase: akr1b1.2 (125992133).
  L-Arabitol <=> L-Arabinose. L-Arabitol + NADP+ <=> L-Arabinose + NADPH + H+ (R01759, EC 1.1.1.21). Catalysed by aldehyde reductase: akr1b1.2.
  (GlcNAc)3 (Man)3 (Asn)1 <=> (GlcNAc)3 (LFuc)1 (Man)3 (Asn)1. GDP-L-fucose + G00014 <=> GDP + G10770 (R09319, EC 2.4.1.68). Catalysed by glycoprotein 6-alpha-L-fucosyltransferase: fut8b.
  (Gal)1 (GlcNAc)3 (LFuc)1 (Man)3 (Asn)1 <=> (Gal)1 (GlcNAc)2 (LFuc)1 (Man)3 (Asn)1. G13057 + H2O <=> N-Acetyl-D-glucosamine + G13058 (R09323, EC 3.2.1.52). Catalysed by hexosaminidase: hexd (125991580).
  Indole-3-acetaldehyde <=> Indole-3-acetate. Indole-3-acetaldehyde + NAD+ + H2O <=> Indole-3-acetate + NADH + H+ (R02678, EC 1.2.1.3). Catalysed by aldehyde dehydrogenase (NAD+): 125972235, 125975135, aldh3a2b, aldh16a1; aldehyde dehydrogenase family 9 member A1: 125975329, 125985388; aldehyde dehydrogenase family 7 member A1: aldh7a1.
  L-Tryptophan <=> Indolepyruvate. L-Tryptophan + H2O + Oxygen <=> Indolepyruvate + Ammonia + Hydrogen peroxide (R00677, EC 1.4.3.2). Catalysed by L-amino-acid oxidase: il4i1.
  3,4-Dihydroxyphenylacetaldehyde <=> 3,4-Dihydroxyphenylacetate. 3,4-Dihydroxyphenylacetaldehyde + NAD+ + H2O <=> 3,4-Dihydroxyphenylacetate + NADH + H+ (R03300, EC 1.2.1.5). Catalysed by aldehyde dehydrogenase (NAD(P)+): aldh3b1, aldh3b4.
  3,4-Dihydroxyphenylacetaldehyde <=> 3,4-Dihydroxyphenylacetate. 3,4-Dihydroxyphenylacetaldehyde + NADP+ + H2O <=> 3,4-Dihydroxyphenylacetate + NADPH + H+ (R03302, EC 1.2.1.5). Catalysed by aldehyde dehydrogenase (NAD(P)+): aldh3b1, aldh3b4.
  L-Formylkynurenine <=> Formylanthranilate. L-Formylkynurenine + H2O <=> Formylanthranilate + L-Alanine (R03936, EC 3.7.1.3). Catalysed by kynureninase: kynu.
  Formylanthranilate <=> Anthranilate. Formylanthranilate + H2O <=> Formate + Anthranilate (R00988, EC 3.5.1.9). Catalysed by arylformamidase: afmid.
  Anthranilate <=> L-Kynurenine. L-Kynurenine + H2O <=> Anthranilate + L-Alanine (R00987, EC 3.7.1.3). Catalysed by kynureninase: kynu.
  L-Kynurenine <=> 4-(2-Aminophenyl)-2,4-dioxobutanoate. L-Kynurenine + 2-Oxoglutarate <=> 4-(2-Aminophenyl)-2,4-dioxobutanoate + L-Glutamate (R01956, EC 2.6.1.7). Catalysed by kynurenine---oxoglutarate transaminase / cysteine-S-conjugate beta-lyase / glutamine---phenylpyruvate transaminase: 125966900, 125979767; kynurenine/2-aminoadipate aminotransferase: aadat.
  3-Hydroxyanthranilate <=> Cinnavalininate. 2 3-Hydroxyanthranilate + 4 Oxygen <=> Cinnavalininate + 2 Superoxide + 2 Hydrogen peroxide + 2 H+ (R02670, EC 1.11.1.6). Catalysed by catalase: cat.
  Nicotinate D-ribonucleotide <=> Nicotinate. Nicotinate D-ribonucleotide + Diphosphate + ADP + Orthophosphate <=> Nicotinate + 5-Phospho-alpha-D-ribose 1-diphosphate + ATP + H2O + H+ (R01724, EC 6.3.4.21). Catalysed by nicotinate phosphoribosyltransferase: naprt (125976177).
  Nicotinate D-ribonucleotide <=> Deamino-NAD+. Deamino-NAD+ + H2O <=> AMP + Nicotinate D-ribonucleotide (R03004, EC 3.6.1.22, 3.6.1.9). Catalysed by ectonucleotide pyrophosphatase/phosphodiesterase family member 1/3: 125987394, enpp1; NAD+ diphosphatase: nudt12 (125994070).
  Nicotinate D-ribonucleotide <=> Nicotinate D-ribonucleoside. Nicotinate D-ribonucleotide + H2O <=> Nicotinate D-ribonucleoside + Orthophosphate (R03346, EC 3.1.3.5). Catalysed by 5'-nucleotidase: nt5c2b, 125970313, nt5c2l1, 125980908, nt5c1aa, 125990336, 125991690, 125991691; 5'-nucleotidase: nt5e.
  Nicotinate D-ribonucleoside <=> Nicotinate. Nicotinate D-ribonucleoside + Orthophosphate <=> Nicotinate + alpha-D-Ribose 1-phosphate + H+ (R02295, EC 2.4.2.1). Catalysed by purine-nucleoside phosphorylase: pnp6, pnp4a, 125985207, pnp5a.
  Nicotinate D-ribonucleotide <=> Nicotinate D-ribonucleoside. Nicotinate D-ribonucleotide + ADP <=> Nicotinate D-ribonucleoside + ATP (R03347, EC 2.7.1.173). Catalysed by nicotinamide/nicotinate riboside kinase: mibp2 (125967751), mibp (125976092), 125984553.
  NAD+ <=> Nicotinamide. NAD+ + H2O <=> Nicotinamide + ADP-ribose (R00102, EC 3.2.2.6). Catalysed by ADP-ribosyl cyclase 1: 125985721; NAD(+) hydrolase SARM1: sarm1 (125972744).
  NAD+ <=> NADP+. ATP + NAD+ <=> ADP + NADP+ (R00104, EC 2.7.1.23). Catalysed by NAD+ kinase: nadk2 (125979823), nadkb (125984536), nadka (125989007).
  NAD+ <=> Nicotinamide. NAD+ + Histone N6-acetyl-L-lysine + H2O <=> Nicotinamide + Histone-L-lysine + O-Acetyl-ADP-ribose + H+ (R10633, EC 2.3.1.286). Catalysed by NAD-dependent protein deacetylase sirtuin 1: sirt1 (125978801); NAD-dependent protein deacetylase sirtuin 2: sirt2 (125972001); NAD-dependent protein deacetylase sirtuin 3: sirt3 (125967092), si:dkey-103i16.6 (125970395); NAD-dependent protein deacetylase/lipoamidase sirtuin 4: sirt4 (125977121); NAD-dependent protein deacetylase sirtuin 5: sirt5 (125970142), 125984794; NAD-dependent protein deacetylase sirtuin 6: sirt6 (125985222); NAD-dependent protein deacetylase sirtuin 7: sirt7 (125968615).
  NAD+ <=> Nicotinamide. NAD+ + Protein N6-acetyl-L-lysine + H2O <=> Nicotinamide + Protein lysine + O-Acetyl-ADP-ribose + H+ (R10634, EC 2.3.1.286). Catalysed by NAD-dependent protein deacetylase sirtuin 1: sirt1; NAD-dependent protein deacetylase sirtuin 2: sirt2; NAD-dependent protein deacetylase sirtuin 3: sirt3, si:dkey-103i16.6; NAD-dependent protein deacetylase/lipoamidase sirtuin 4: sirt4; NAD-dependent protein deacetylase sirtuin 5: sirt5, 125984794; NAD-dependent protein deacetylase sirtuin 6: sirt6; NAD-dependent protein deacetylase sirtuin 7: sirt7.
  NAD+ <=> NADP+. NADPH + NAD+ + H+ <=> NADP+ + NADH + H+ (R13176, EC 7.1.1.1). Catalysed by proton-translocating NAD(P)+ transhydrogenase: 125967746, nnt (125980032).
  dGDP <=> dGTP. dGTP + Pyruvate <=> dGDP + Phosphoenolpyruvate (R01858, EC 2.7.1.40). Catalysed by pyruvate kinase: pkma, pkmb, pklr.
  dGDP <=> dGMP. ATP + dGMP <=> ADP + dGDP (R02090, EC 2.7.4.8). Catalysed by guanylate kinase: guk1b, guk1a.
  dCDP <=> dCMP. ATP + dCMP <=> ADP + dCDP (R01665, EC 2.7.4.14). Catalysed by UMP-CMP kinase: cmpk1; UMP-CMP kinase 2, mitochondrial: cmpk2.
  dCDP <=> dCMP. dCDP + H2O <=> dCMP + Orthophosphate (R01667, EC 3.6.1.12). Catalysed by dCTP diphosphatase: dctpp1.
  Links Enzyme N6-(lipoyl)lysine + 4-Methyl-2-oxopentanoate and [Dihydrolipoyllysine-residue (2-methylpropanoyl)transferase] S-(3-methylbutanoyl)dihydrolipoyllysine. 4-Methyl-2-oxopentanoate + Enzyme N6-(lipoyl)lysine <=> [Dihydrolipoyllysine-residue (2-methylpropanoyl)transferase] S-(3-methylbutanoyl)dihydrolipoyllysine + CO2 (R01702, EC 1.2.4.4). Catalysed by 2-oxoisovalerate dehydrogenase E1 component subunit alpha: bckdha; 2-oxoisovalerate dehydrogenase E1 component subunit beta: bckdhb.
  L-Arginine <=> N(omega)-Hydroxyarginine. L-Arginine + Oxygen + NADPH + H+ <=> N(omega)-Hydroxyarginine + NADP+ + H2O (R00558, EC 1.14.13.39). Catalysed by nitric-oxide synthase, brain: nos1 (125994306).
  N(omega)-Hydroxyarginine <=> Nitric oxide. NADPH + 2 N(omega)-Hydroxyarginine + 2 Oxygen + H+ <=> NADP+ + 2 Nitric oxide + 2 L-Citrulline + 2 H2O (R00111, EC 1.14.13.39). Catalysed by nitric-oxide synthase, brain: nos1.
  4-Guanidinobutanoate <=> 4-Aminobutanoate. L-Arginine + 4-Aminobutanoate <=> L-Ornithine + 4-Guanidinobutanoate (R01989, EC 2.1.4.1). Catalysed by glycine amidinotransferase: gatm.
  4-Aminobutanoate <=> Homocarnosine. Homocarnosine + H2O <=> 4-Aminobutanoate + L-Histidine (R01992, EC 3.4.13.18). Catalysed by cytosolic nonspecific dipeptidase: cndp2.
  4-Guanidinobutanoate <=> 4-Aminobutanoate. 4-Guanidinobutanoate + H2O <=> 4-Aminobutanoate + Urea (R01990, EC 3.5.3.7). Catalysed by taurocyamine/4-guanidinobutanoate/3-guanidinopropanoate hydrolase: agmat (125987729).
  D-Arginine <=> 5-Guanidino-2-oxopentanoate. D-Arginine + H2O + Oxygen <=> 5-Guanidino-2-oxopentanoate + Ammonia + Hydrogen peroxide (R02923, EC 1.4.3.3). Catalysed by D-amino-acid oxidase: 125993710.
  L-Citrulline <=> L-Arginine. 2 L-Arginine + 4 Oxygen + 3 NADPH + 3 H+ <=> 2 Nitric oxide + 2 L-Citrulline + 3 NADP+ + 4 H2O (R00557, EC 1.14.13.39). Catalysed by nitric-oxide synthase, brain: nos1.
  Pyridoxal phosphate <=> Pyridoxamine phosphate. Pyridoxamine phosphate + H2O + Oxygen <=> Pyridoxal phosphate + Ammonia + Hydrogen peroxide (R00277, EC 1.4.3.5). Catalysed by pyridoxamine 5'-phosphate oxidase: pnpo.
  Pyridoxamine phosphate <=> Pyridoxamine. ATP + Pyridoxamine <=> ADP + Pyridoxamine phosphate (R02493, EC 2.7.1.35). Catalysed by pyridoxine kinase: 125974220, pdxkb.
  Pyridoxamine phosphate <=> Pyridoxamine. Pyridoxamine + Orthophosphate <=> Pyridoxamine phosphate + H2O (R02494, EC 3.1.3.74). Catalysed by pyridoxal phosphatase: 125994695, 125994696; pyridoxal phosphate phosphatase PHOSPHO2: phospho2.
  D-Gluconic acid <=> 6-Phospho-D-gluconate. ATP + D-Gluconic acid <=> ADP + 6-Phospho-D-gluconate (R01737, EC 2.7.1.12). Catalysed by gluconokinase: 125965887.
  Tryptamine <=> Indole-3-acetaldehyde. Tryptamine + H2O + Oxygen <=> Indole-3-acetaldehyde + Ammonia + Hydrogen peroxide (R02173, EC 1.4.3.22, 1.4.3.4). Catalysed by monoamine oxidase: maoa; diamine oxidase: aoc1 (125986151).
  Pregnenolone <=> 3beta-Hydroxypregn-5-en-20-one sulfate. Pregnenolone + 3'-Phosphoadenylyl sulfate <=> 3beta-Hydroxypregn-5-en-20-one sulfate + Adenosine 3',5'-bisphosphate (R08978, EC 2.8.2.2). Catalysed by alcohol sulfotransferase: sult2st3, 125991575.
  17alpha-Hydroxyprogesterone <=> Androstenedione. 17alpha-Hydroxyprogesterone + [Reduced NADPH---hemoprotein reductase] + Oxygen <=> Androstenedione + Acetate + [Oxidized NADPH---hemoprotein reductase] + H2O (R08518, EC 1.14.14.32). Catalysed by steroid 17alpha-monooxygenase / 17alpha-hydroxyprogesterone deacetylase: cyp17a1, cyp17a2.
  Androstenedione <=> 11beta-Hydroxyandrost-4-ene-3,17-dione. 2 Reduced adrenal ferredoxin + Androstenedione + Oxygen + 2 H+ <=> 11beta-Hydroxyandrost-4-ene-3,17-dione + 2 Oxidized adrenal ferredoxin + H2O (R02725, EC 1.14.15.4). Catalysed by steroid 11beta-monooxygenase: 125975714.
  11beta-Hydroxyandrost-4-ene-3,17-dione <=> Adrenosterone. 11beta-Hydroxyandrost-4-ene-3,17-dione + NADP+ <=> Adrenosterone + NADPH + H+ (R04758, EC 1.1.1.146). Catalysed by corticosteroid 11-beta-dehydrogenase isozyme 1: hsd11b1la.
  Androstenedione <=> 5alpha-Androstane-3,17-dione. 5alpha-Androstane-3,17-dione + NADP+ <=> Androstenedione + NADPH + H+ (R10242, EC 1.3.1.22). Catalysed by 3-oxo-5-alpha-steroid 4-dehydrogenase 1: srd5a1; 3-oxo-5-alpha-steroid 4-dehydrogenase 2: srd5a2b; 3-oxo-5-alpha-steroid 4-dehydrogenase 3 / polyprenol reductase: srd5a3.
  5alpha-Androstane-3,17-dione <=> Dihydrotestosterone. 5alpha-Androstane-3,17-dione + NADPH + H+ <=> Dihydrotestosterone + NADP+ (R13220, EC 1.1.1.64). Catalysed by testosterone 17beta-dehydrogenase (NADP+): hsd17b3.
  Androsterone <=> 5alpha-Androstane-3,17-dione. Androsterone + NAD+ <=> 5alpha-Androstane-3,17-dione + NADH + H+ (R02476, EC 1.1.1.-). Catalysed by 11-cis-retinol dehydrogenase / 3alpha-hydroxysteroid dehydrogenase: rdh5.
  Androsterone <=> Androsterone glucuronide. Androsterone + UDP-glucuronate <=> Androsterone glucuronide + UDP (R02478, EC 2.4.1.17). Catalysed by glucuronosyltransferase: 125967405, 125967406, 125967419, 125970791, 125973676, ugt5g1, 125982328, 125984827, 125994052, 125994057.
  Progesterone <=> 5beta-Pregnane-3,20-dione. 5beta-Pregnane-3,20-dione + Acceptor <=> Progesterone + Reduced acceptor (R02215, EC 1.3.99.6). Catalysed by 3-oxo-5-beta-steroid 4-dehydrogenase: 125970180, 125992190.
  Progesterone <=> 11beta-Hydroxyprogesterone. Progesterone + 2 Reduced ferredoxin + Oxygen + 2 H+ <=> 11beta-Hydroxyprogesterone + 2 Oxidized ferredoxin + H2O (R02218, EC 1.14.15.4). Catalysed by steroid 11beta-monooxygenase: 125975714.
  11beta-Hydroxyprogesterone <=> Corticosterone. 11beta-Hydroxyprogesterone + [Reduced NADPH---hemoprotein reductase] + Oxygen <=> Corticosterone + [Oxidized NADPH---hemoprotein reductase] + H2O (R03849, EC 1.14.14.16). Catalysed by steroid 21-monooxygenase: cyp21a2.
  Progesterone <=> 5beta-Pregnane-3,20-dione. Progesterone + NADPH + H+ <=> 5beta-Pregnane-3,20-dione + NADP+ (R02219, EC 1.3.1.3). Catalysed by 3-oxo-5-beta-steroid 4-dehydrogenase: 125970180, 125992190.
  Dehydroepiandrosterone <=> Dehydroepiandrosterone sulfate. 3'-Phosphoadenylyl sulfate + Dehydroepiandrosterone <=> Adenosine 3',5'-bisphosphate + Dehydroepiandrosterone sulfate (R03405, EC 2.8.2.2). Catalysed by alcohol sulfotransferase: sult2st3, 125991575.
  Estrone <=> Estradiol-17beta. Estradiol-17beta + NAD+ <=> Estrone + NADH + H+ (R02352, EC 1.1.1.62). Catalysed by 17beta-estradiol 17-dehydrogenase: hsd17b1 (125983882); 17beta-estradiol 17-dehydrogenase / very-long-chain 3-oxoacyl-CoA reductase: hsd17b12b (125967347), hsd17b12a (125970943), hsd20b2 (125982129); 17beta-estradiol 17-dehydrogenase / 3alpha(17beta)-hydroxysteroid dehydrogenase (NAD+) / 3-oxoacyl-[acyl-carrier protein] reductase alpha subunit: hsd17b8; 17beta-estradiol 17-dehydrogenase / 3beta-hydroxysteroid 3-dehydrogenase: 125976239, 125984682.
  Estradiol-17beta <=> 19-Oxotestosterone. 19-Oxotestosterone + Oxygen + [Reduced NADPH---hemoprotein reductase] <=> Estradiol-17beta + Formate + [Oxidized NADPH---hemoprotein reductase] + H2O (R03087, EC 1.14.14.14). Catalysed by aromatase: cyp19a1a, 125970121.
  19-Oxotestosterone <=> 19-Hydroxytestosterone. 19-Hydroxytestosterone + [Reduced NADPH---hemoprotein reductase] + Oxygen <=> 19-Oxotestosterone + [Oxidized NADPH---hemoprotein reductase] + 2 H2O (R04761, EC 1.14.14.14). Catalysed by aromatase: cyp19a1a, 125970121.
  19-Hydroxytestosterone <=> Testosterone. Testosterone + [Reduced NADPH---hemoprotein reductase] + Oxygen <=> 19-Hydroxytestosterone + [Oxidized NADPH---hemoprotein reductase] + H2O (R02501, EC 1.14.14.14). Catalysed by aromatase: cyp19a1a, 125970121.
  Testosterone <=> Androstenediol. Testosterone + H+ + NADH <=> Androstenediol + NAD+ (R02499, EC 1.1.1.145, 5.3.3.1). Catalysed by 3beta-hydroxy-Delta5-steroid dehydrogenase / steroid Delta-isomerase: hsd3b1.
  Estriol <=> 16alpha-Hydroxyestrone. Estriol + NAD+ <=> 16alpha-Hydroxyestrone + NADH + H+ (R04681, EC 1.1.1.62). Catalysed by 17beta-estradiol 17-dehydrogenase: hsd17b1; 17beta-estradiol 17-dehydrogenase / very-long-chain 3-oxoacyl-CoA reductase: hsd17b12b, hsd17b12a, hsd20b2; 17beta-estradiol 17-dehydrogenase / 3alpha(17beta)-hydroxysteroid dehydrogenase (NAD+) / 3-oxoacyl-[acyl-carrier protein] reductase alpha subunit: hsd17b8; 17beta-estradiol 17-dehydrogenase / 3beta-hydroxysteroid 3-dehydrogenase: 125976239, 125984682.
  Estriol <=> 16alpha-Hydroxyestrone. Estriol + NADP+ <=> 16alpha-Hydroxyestrone + NADPH + H+ (R04682, EC 1.1.1.62). Catalysed by 17beta-estradiol 17-dehydrogenase: hsd17b1; 17beta-estradiol 17-dehydrogenase / very-long-chain 3-oxoacyl-CoA reductase: hsd17b12b, hsd17b12a, hsd20b2; 17beta-estradiol 17-dehydrogenase / 3alpha(17beta)-hydroxysteroid dehydrogenase (NAD+) / 3-oxoacyl-[acyl-carrier protein] reductase alpha subunit: hsd17b8; 17beta-estradiol 17-dehydrogenase / 3beta-hydroxysteroid 3-dehydrogenase: 125976239, 125984682.
  Estrone <=> Estradiol-17beta. Estradiol-17beta + NADP+ <=> Estrone + NADPH + H+ (R02353, EC 1.1.1.62). Catalysed by 17beta-estradiol 17-dehydrogenase: hsd17b1; 17beta-estradiol 17-dehydrogenase / very-long-chain 3-oxoacyl-CoA reductase: hsd17b12b, hsd17b12a, hsd20b2; 17beta-estradiol 17-dehydrogenase / 3alpha(17beta)-hydroxysteroid dehydrogenase (NAD+) / 3-oxoacyl-[acyl-carrier protein] reductase alpha subunit: hsd17b8; 17beta-estradiol 17-dehydrogenase / 3beta-hydroxysteroid 3-dehydrogenase: 125976239, 125984682.
  Estrone <=> 16alpha-Hydroxyestrone. Estrone + H+ + Oxygen + NADPH <=> 16alpha-Hydroxyestrone + NADP+ + H2O (R02356, EC 1.14.14.1). Catalysed by cytochrome P450 family 3 subfamily A: 125978516, cyp3a65.
  Thymine <=> Thymidine. Thymidine + Orthophosphate <=> Thymine + 2-Deoxy-D-ribose 1-phosphate (R01570, EC 2.4.2.4). Catalysed by thymidine phosphorylase: tymp (125991970).
  Thymidine <=> dTMP. ATP + Thymidine <=> ADP + dTMP (R01567, EC 2.7.1.21). Catalysed by thymidine kinase: tk1 (125968626).
  dTMP <=> dTDP. dTDP + H2O <=> dTMP + Orthophosphate (R02092, EC 3.6.1.5). Catalysed by apyrase: pomgnt2, entpd1.
  dTDP <=> dTTP. dTTP + H2O <=> dTDP + Orthophosphate (R02095, EC 3.6.1.5). Catalysed by apyrase: pomgnt2, entpd1.
  dTTP <=> dTMP. dTTP + H2O <=> dTMP + Diphosphate (R11323, EC 3.6.1.9, 3.6.1.-). Catalysed by ectonucleotide pyrophosphatase/phosphodiesterase family member 1/3: 125987394, enpp1; putative bifunctional nucleoside triphosphate pyrophosphatase / methyltransferase: asmtl.
  Thymidine <=> dTMP. dTMP + H2O <=> Thymidine + Orthophosphate (R01569, EC 3.1.3.5, 3.1.3.89). Catalysed by 5'-nucleotidase: nt5c2b, 125970313, nt5c2l1, 125980908, nt5c1aa, 125990336, 125991690, 125991691; 5'-deoxynucleotidase: hddc2; 5'-nucleotidase: nt5e.
  iGb4-Cer + UDP-N-acetyl-D-galactosamine <=> (Gal)2 (GalNAc)2 (Glc)1 (Cer)1. UDP-N-acetyl-D-galactosamine + iGb4-Cer <=> UDP + G02977 (R11322, EC 2.4.1.88). Catalysed by globoside alpha-N-acetylgalactosaminyltransferase: 125977842.
